Synthesis and degradation of ketone bodies in Fusobacterium ulcerans
Subsystem of 861.4 (emmamglass/ProbioticsAndWomensHealth), a genome-scale metabolic model of Fusobacterium ulcerans. It holds 3 reactions and 3 genes.
The model file names no subsystems; reactions are grouped by the subsystem or pathway that their identifiers have in BiGG, VMH, KEGG or MetaCyc, so a group may be only a fragment of its pathway.
Gene identifiers with a prefix, such as labr:CHH27_01625, appear to be sequence matches in KEGG and can belong to other species.

1. 3-Hydroxybutanoate:Nad+ Oxidoreductase, Glyoxysome, EC 1.1.1.30
   (R)-3-Hydroxybutanoate + NAD <-> NADH + H+ + Acetoacetate  (cytosol)
   Genes: labr:CHH27_01625

2. Succinyl-Coa:Acetoacetate Coa-Transferase, EC 2.8.3.5
   Succinyl-CoA + Acetoacetate <-> Succinate + Acetoacetyl-CoA  (cytosol)
   Genes: bfv:C628_06315

3. Hydroxymethylglutaryl Coenzyme A Lyase, EC 4.1.3.4
   HMG-CoA -> Acetyl-CoA + Acetoacetate  (cytosol)
   Genes: ful:C4N20_07665